One subsystem of 1118062.3 (emmamglass/ProbioticsAndWomensHealth), a genome-scale metabolic model of Peptoniphilus obesi ph1: 15 reactions and 15 genes.
The model file names no subsystems; reactions are grouped by the subsystem or pathway that their identifiers have in BiGG, VMH, KEGG or MetaCyc, so a group may be only a fragment of its pathway.
Identifiers like ddf:DEFDS_2032 are KEGG genes, often of other species, which seem to stand in for this genome's matching genes.

- CoproporphyrinogenIII + 2 S-Adenosyl-L-methionine <-> ProtoporphyrinogenIX + 2 5'-Deoxyadenosine + 2 CO2 + 2 L-Methionine in the cytosol. Coproporphyrinogen-Iii:S-Adenosyl-L-Methionine Oxidoreductase(Decarboxylating) (EC 1.3.98.3, 1.3.99.22), encoded by ddf:DEFDS_2032 or ped:ING2D1G_0994 or cad:Curi_c18310 or piv:NCTC13079_00848.
- Precorrin 3B + S-Adenosyl-L-methionine <-> Precorrin 4 + S-Adenosyl-homocysteine + 2 H+ in the cytosol. S-Adenosyl-L-methionine:precorrin-3B C17-methyltransferase (EC 2.1.1.131), encoded by fus:HMPREF0409_00670.
- Cobalt-precorrin 3 + S-Adenosyl-L-methionine <-> Cobalt-precorrin 4 + S-Adenosyl-homocysteine + H+ in the cytosol. precorrin-3B C17-methyltransferase (EC 2.1.1.131), encoded by fus:HMPREF0409_00670.
- Cobalt-precorrin 5B + S-Adenosyl-L-methionine <-> Cobalt-precorrin 6 + S-Adenosyl-homocysteine + H+ in the cytosol. S-Adenosyl-L-Methionine:Cobalt-Precorrin-5B (C1)-Methyltransferase (EC 2.1.1.195), encoded by fpr:FP2_02770 or pth:PTH_0951.
- Mg + Protoporphyrin + H2O + ATP <-> Mg-protoporphyrin IX + ADP + Phosphate + 3 H+ in the cytosol. Magnesium-protoporphyrin IX chelatase (EC 6.6.1.1), encoded by tid:Thein_1998.
- Dimethylbenzimidazole + Nicotinate ribonucleotide <-> alpha-Ribazole 5'-phosphate + H+ + Niacin in the cytosol. CobT (EC 2.4.2.21), encoded by bpsa:BBU_1201.
- H2O + alpha-Ribazole 5'-phosphate -> alpha-Ribazole + Phosphate in the cytosol. alpha-ribazole 5-phosphate phosphatase (EC 3.1.3.73), encoded by thep:DYI95_010310.
- Precorrin 2 + NAD <-> NADH + 2 H+ + Sirohydrochlorin in the cytosol. S-Adenosyl-L-methionine:uroporphyrin-III C-methyltransferase (EC 1.3.1.76), encoded by ped:ING2D1G_0642.
- Co2+ + Sirohydrochlorin <-> Cobalt-precorrin 2 + 2 H+ in the cytosol. Anaerobic Cobalt Chelatase (EC 4.99.1.3), encoded by kal:KALB_1452.
- Fe2+ + Sirohydrochlorin <-> Siroheme + 2 H+ in the cytosol. Sirohydrochlorin Ferrochelatase (EC 4.99.1.4), encoded by ped:ING2D1G_0642.
- L-Threonine phosphate + H+ -> (R)-1-Aminopropan-2-yl phosphate + CO2 in the cytosol. L-threonine-O-3-phosphate carboxy-lyase (EC 4.1.1.81), encoded by ped:ING2D1G_1444.
- Adenosyl cobinamide + GTP <-> Adenosyl cobinamide phosphate + GDP + H+ in the cytosol. rxn04413 (EC 2.7.1.156), encoded by adg:Adeg_1704.
- GTP + Adenosyl cobinamide phosphate <-> Adenosylcobinamide-GDP + PPi in the cytosol. Adenosyl cobinamide phosphate guanyltransferase (EC 2.7.7.62), encoded by adg:Adeg_1704.
- Adenosyl cobinamide + ATP <-> Adenosyl cobinamide phosphate + ADP + H+ in the cytosol. Adenosyl cobinamide kinase (EC 2.7.1.156), encoded by adg:Adeg_1704.
- O2 + 4 H+ + 4 Fe2+ <-> 4 fe3 + 2 H2O in the cytosol. Ferroxidase, Iron Ii:Oxygen Oxidoreductase (EC 1.16.3.1), encoded by mph:MLP_02930.

Subsystem: Porphyrin and chlorophyll metabolism